Pentose and glucuronate interconversions in Enterococcus faecalis TX0109
Subsystem of AGORA2 Enterococcus faecalis TX0109, a genome-scale metabolic model of Enterococcus faecalis TX0109, version 2.01. It holds 15 reactions and 19 genes.

reaction | equation | compartment | EC | gene rule | PMID
A5PISO: arabinose-5-phosphate isomerase | D-ribulose 5-phosphate(2-) <=> D-Arabinose 5-phosphate | cytosol | 5.3.1.13 | HMPREF9505_RS13990 | -
ABNTHL: D-Arabinonate hydro-lyase | D-Arabinonate <=> 2-Dehydro-3-deoxy-D-xylonate + H2O | cytosol | - | WP_002361446.1 | -
ABTOXy: L-arabinitol:NADP oxidoreductase | L-arabinitol + NADP+ <=> L-arabinose + H+ + NADPH | cytosol | 1.1.1.21 | HMPREF9505_RS18105 or HMPREF9505_RS12800 | -
ARAI: L-arabinose isomerase | L-arabinose <=> L-Ribulose | cytosol | 5.3.1.4 | HMPREF9505_RS08410 or WP_002405133.1 | -
DOGDH: 2-deoxy-D-gluconate 3-dehydrogenase | 2-Deoxy-D-gluconate + NAD+ <=> 3-Dehydro-2-deoxy-D-gluconate + H+ + NADH | cytosol | - | HMPREF9505_RS13995 | -
GDPGALP: GDP-L-galactose phosphorylase | phosphate + GDP-L-galactose <=> D-galactopyranose 1-phosphate + GDP + H+ | cytosol | - | WP_002398290.1 | -
GLCNOR: D-Gluconate:NAD+ 5-oxidoreductase | D-gluconate + NAD+ <=> 5-Dehydro-D-gluconate + H+ + NADH | cytosol | - | WP_002362994.1 | -
GLRNTPT: ATP:D-galacturonate 1-phosphotransferase | ATP + D-Galacturonate <=> ADP + D-Galacturonate 1-phosphate | cytosol | - | WP_002355702.1 | -
MNNH: D-mannonate hydrolyase | D-Mannonate => 2-Dehydro-3-deoxy-D-gluconate + H2O | cytosol | 4.2.1.8 | HMPREF9505_RS14480 or WP_002388613.1 | -
DDGLK: 2-dehydro-3-deoxygluconokinase | 2-Dehydro-3-deoxy-D-gluconate + ATP => 2-Dehydro-3-deoxy-D-gluconate 6-phosphate + ADP + H+ | cytosol | 2.7.1.178, 2.7.1.45 | HMPREF9505_RS13985 or HMPREF9505_RS13030 | -
DGC3D2: 2-deoxy-D-gluconate 3-dehydrogenase | 2-Dehydro-3-deoxy-D-gluconate + NAD+ <=> 2,5-Diketo-3-deoxy-D-gluconate + H+ + NADH | cytosol | - | HMPREF9505_RS13995 | -
RB5PE: L-ribulose-5-phosphate 3-epimerase | L-Ribulose 5-phosphate <=> L-Xylulose 5-phosphate | cytosol | 5.1.3.22, 5.-.-.- | 749502.3.2109_38.peg or 749502.3.2257_38.peg | -
RBP4E: L-ribulose-phosphate 4-epimerase | L-Ribulose 5-phosphate <=> D-xylulose 5-phosphate(2-) | cytosol | 5.1.3.4 | HMPREF9505_RS12830 | -
UDPG46HL: UDP-glucose 4,6-hydro-lyase (UDP-4-dehydro-6-deoxy-D-glucose-forming) | UDPglucose <=> H2O + UDP-4-dehydro-6-deoxy-D-glucose | cytosol | - | HMPREF9505_RS14480 or WP_002388613.1 | -
XYLI1: xylose isomerase | aldehydo-D-xylose <=> D-xylulose | cytosol | 5.3.1.5 | HMPREF9505_RS15030 or WP_002357685.1 | -

Genes: HMPREF9505_RS13990, WP_002361446.1, HMPREF9505_RS18105, HMPREF9505_RS12800, HMPREF9505_RS08410, WP_002405133.1, HMPREF9505_RS13985, HMPREF9505_RS13030, HMPREF9505_RS13995, WP_002398290.1, WP_002362994.1, WP_002355702.1, HMPREF9505_RS14480, WP_002388613.1, 749502.3.2109_38.peg, 749502.3.2257_38.peg, HMPREF9505_RS12830, HMPREF9505_RS15030, WP_002357685.1